A KEGG organism pathway
Organism: Pantoea ananatis LMG 5342 (Prokaryotes > Bacteria > Enterobacteria > Pantoea)
Genes are placed on KEGG's reference pathway by orthology. The organism may not use every step.

[Genes]
pfkA1 (PANA5342_0167): 6-phosphofructokinase isozyme I [K00850; EC 2.7.1.11]
pfkA3 (PANA5342_2335): 6-phosphofructokinase [K00850; EC 2.7.1.11]
ppk (PANA5342_1211): Polyphosphate kinase [K00937; EC 2.7.4.1]
pnp (PANA5342_3839): polynucleotide phosphorylase\/polyadenylase [K00962; EC 2.7.7.8]
pcnB (PANA5342_3539): poly(A) polymerase PcnB [K00970; EC 2.7.7.19]
eno1 (PANA5342_0958): phosphopyruvate hydratase [K01689; EC 4.2.1.11]
eno3 (PANA5342_3945): Enolase [K01689; EC 4.2.1.11]
rho (PANA5342_4279): transcription termination factor Rho [K03628]
recQ (PANA5342_4250): ATP-dependent DNA helicase RecQ [K03654; EC 5.6.2.4]
hfq (PANA5342_0508): RNA-binding protein Hfq [K03666]
rhlB3 (PANA5342_4281): ATP-dependent RNA helicase [K03732; EC 5.6.2.7]
dnaK (PANA5342_3651): molecular chaperone DnaK [K04043]
groL (PANA5342_3903): 60 kDa chaperonin (groEL protein) [K04077; EC 5.6.1.7]
deaD (PANA5342_3837): ATP-dependent RNA helicase DeaD [K05592; EC 5.6.2.7]
rne (PANA5342_2750): ribonuclease E Rne [K08300; EC 3.1.26.12]
nudH (PANA5342_0915): putative (di)nucleoside polyphosphate hydrolase [K08311; EC 3.6.1.-]
rhlE (PANA5342_3056): ATP-dependent RNA helicase RhlE [K11927; EC 5.6.2.7]
rnr (PANA5342_0515): ribonuclease R [K12573; EC 3.1.13.1]
PANA5342_3054: hypothetical protein [K22468; EC 2.7.4.34]

The pathway described above: RNA degradation - Pantoea ananatis LMG 5342
KEGG pathway plf03018
Class: Genetic Information Processing > Folding, sorting and degradation
